One subsystem of ecModel_batch (SysBioChalmers/EnzymeConstrained_humanModels), a genome-scale metabolic model of Homo sapiens: 181 reactions and 49 genes.

1. HMR_9718, EC 2.7.1.39
   ATP + homoserine -> ADP + H+ + O-phospho-L-homoserine  (cytosol)

2. HMR_9486, EC 4.2.3.1
   H2O + O-phospho-L-homoserine -> Pi + threonine  (cytosol)
   Genes: THNSL1

3. (arm)
   threonine -> pmet_HMR_4348  (cytosol)
   Genes: SDS or SDSL

4. (No1)
   2.0276e-06 prot_P20132 [extracellular] + pmet_HMR_4348 [cytosol] -> 2-oxobutyrate [cytosol] + H+ [cytosol] + NH3 [cytosol]
   Genes: SDS

5. (No2)
   2.0276e-06 prot_Q96GA7 [extracellular] + pmet_HMR_4348 [cytosol] -> 2-oxobutyrate [cytosol] + H+ [cytosol] + NH3 [cytosol]
   Genes: SDSL

6. (No1)
   ATP [cytosol] + glycerate [cytosol] + 1.3889e-06 prot_Q8IVS8 [extracellular] -> 3-phospho-D-glycerate [cytosol] + ADP [cytosol] + H+ [cytosol]
   Genes: GLYCTK

7. (arm)
   3-phospho-D-glycerate + NAD+ -> pmet_HMR_3839  (cytosol)
   Genes: PHGDH or UBAC2

8. (No1)
   pmet_HMR_3839 [cytosol] + 8.9318e-07 prot_O43175 [extracellular] -> 3-phosphonooxypyruvate [cytosol] + H+ [cytosol] + NADH [cytosol]
   Genes: PHGDH

9. (No1)
   3-phosphonooxypyruvate [cytosol] + glutamate [cytosol] + 0.00015873 prot_Q9Y617 [extracellular] -> 3-phosphoserine [cytosol] + AKG [cytosol]
   Genes: PSAT1

10. (arm)
   3-phosphoserine + H2O -> pmet_HMR_3843  (cytosol)
   Genes: VPS29 or PSPH

11. (No1)
   pmet_HMR_3843 [cytosol] + 3.4549e-07 prot_Q9UBQ0 [extracellular] -> Pi [cytosol] + serine [cytosol]
   Genes: VPS29

12. (No1)
   serine [cytosol] + THF [cytosol] + 3.1037e-05 prot_P34896 [extracellular] -> 5,10-methylene-THF [cytosol] + glycine [cytosol] + H2O [cytosol]
   Genes: SHMT1

13. (reversible) (No1)
   5,10-methylene-THF [cytosol] + glycine [cytosol] + H2O [cytosol] + 5.5556e-05 prot_P34896 [extracellular] -> serine [cytosol] + THF [cytosol]
   Genes: SHMT1

14. (arm)
   serine -> pmet_HMR_3883  (cytosol)
   Genes: SDS or SDSL or SRR

15. (No1)
   pmet_HMR_3883 [cytosol] + 2.0276e-06 prot_P20132 [extracellular] -> H+ [cytosol] + NH3 [cytosol] + pyruvate [cytosol]
   Genes: SDS

16. (No1)
   pyruvate [cytosol] + serine [cytosol] + 0.0007716 prot_P21549 [extracellular] -> alanine [cytosol] + hydroxypyruvate [cytosol]
   Genes: AGXT

17. (reversible) (No1)
   acetate [cytosol] + alanine [cytosol] + 1.5694e-06 prot_Q03154 [extracellular] -> H2O [cytosol] + N-acetyl-L-alanine [cytosol]
   Genes: ACY1

18. (No1)
   H2O [cytosol] + N-acetyl-L-alanine [cytosol] + 1.5694e-06 prot_Q03154 [extracellular] -> acetate [cytosol] + alanine [cytosol]
   Genes: ACY1

19. (No2)
   pmet_HMR_3883 [cytosol] + 2.0276e-06 prot_Q96GA7 [extracellular] -> H+ [cytosol] + NH3 [cytosol] + pyruvate [cytosol]
   Genes: SDSL

20. (No3)
   pmet_HMR_3883 [cytosol] + 0.00019701 prot_Q9GZT4 [extracellular] -> H+ [cytosol] + NH3 [cytosol] + pyruvate [cytosol]
   Genes: SRR

21. (arm)
   serine -> pmet_HMR_4200  (cytosol)
   Genes: SDS or SDSL or SRR

22. (No1)
   2.0276e-06 prot_P20132 [extracellular] + pmet_HMR_4200 [cytosol] -> dehydroalanine [cytosol] + H2O [cytosol]
   Genes: SDS

23. (arm)
   dehydroalanine + H2O -> pmet_HMR_3974  (cytosol)
   Genes: SDS or SDSL or SRR

24. (No1)
   2.0276e-06 prot_P20132 [extracellular] + pmet_HMR_3974 [cytosol] -> H+ [cytosol] + NH3 [cytosol] + pyruvate [cytosol]
   Genes: SDS

25. (No2)
   2.0276e-06 prot_Q96GA7 [extracellular] + pmet_HMR_3974 [cytosol] -> H+ [cytosol] + NH3 [cytosol] + pyruvate [cytosol]
   Genes: SDSL

26. (No3)
   0.00019701 prot_Q9GZT4 [extracellular] + pmet_HMR_3974 [cytosol] -> H+ [cytosol] + NH3 [cytosol] + pyruvate [cytosol]
   Genes: SRR

27. (No2)
   2.0276e-06 prot_Q96GA7 [extracellular] + pmet_HMR_4200 [cytosol] -> dehydroalanine [cytosol] + H2O [cytosol]
   Genes: SDSL

28. (No3)
   0.00019701 prot_Q9GZT4 [extracellular] + pmet_HMR_4200 [cytosol] -> dehydroalanine [cytosol] + H2O [cytosol]
   Genes: SRR

29. (No1)
   5 ATP [cytosol] + 5 glutamate [cytosol] + THF [cytosol] + 0.00023742 prot_Q05932 [extracellular] -> 5 ADP [cytosol] + 5 Pi [cytosol] + THF-hexaglutamate [cytosol]
   Genes: FPGS

30. (No1)
   5 H2O [cytosol] + THF-hexaglutamate [cytosol] + 5.763e-06 prot_Q92820 [extracellular] -> 5 glutamate [cytosol] + THF [cytosol]
   Genes: GGH

31. (No1)
   glycine [cytosol] + SAM [cytosol] + 5.3522e-06 prot_Q14749 [extracellular] -> H+ [cytosol] + SAH [cytosol] + sarcosine [cytosol]
   Genes: GNMT

32. (arm)
   formaldehyde + H+ + NADPH + sarcosine -> pmet_HMR_4700  (cytosol)
   Genes: PDPR or DMGDH

33. (No1)
   pmet_HMR_4700 [cytosol] + 0.00092593 prot_Q8NCN5 [extracellular] -> dimethylglycine [cytosol] + H2O [cytosol] + NADP+ [cytosol]
   Genes: PDPR

34. (reversible) (arm)
   dimethylglycine + H2O + NADP+ -> pmet_HMR_4700_REV  (cytosol)
   Genes: PDPR or DMGDH

35. (reversible) (No1)
   0.00092593 prot_Q8NCN5 [extracellular] + pmet_HMR_4700_REV [cytosol] -> formaldehyde [cytosol] + H+ [cytosol] + NADPH [cytosol] + sarcosine [cytosol]
   Genes: PDPR

36. (reversible) (No2)
   0.00092593 prot_Q9UI17 [extracellular] + pmet_HMR_4700_REV [cytosol] -> formaldehyde [cytosol] + H+ [cytosol] + NADPH [cytosol] + sarcosine [cytosol]
   Genes: DMGDH

37. (No2)
   pmet_HMR_4700 [cytosol] + 0.00092593 prot_Q9UI17 [extracellular] -> dimethylglycine [cytosol] + H2O [cytosol] + NADP+ [cytosol]
   Genes: DMGDH

38. (No1)
   arginine [cytosol] + glycine [cytosol] + 7.782e-06 prot_P50440 [extracellular] -> guanidinoacetate [cytosol] + ornithine [cytosol]
   Genes: GATM

39. (reversible) (No1)
   guanidinoacetate [cytosol] + ornithine [cytosol] + 7.782e-06 prot_P50440 [extracellular] -> arginine [cytosol] + glycine [cytosol]
   Genes: GATM

40. Formation of Hexanoyl-Glycine (No1)
   glycine [cytosol] + hexanoyl-CoA [cytosol] + 6.0386e-05 prot_Q6IB77 [extracellular] -> CoA [cytosol] + H+ [cytosol] + Hexanoyl-Glycine [cytosol]
   Genes: GLYAT

41. Formation of Suberyl-Glycine (No1)
   glycine [cytosol] + Suberyl Coenzyme A [cytosol] + 8.6806e-05 prot_Q6IB77 [extracellular] -> CoA [cytosol] + H+ [cytosol] + Suberyl-Glycine [cytosol]
   Genes: GLYAT

42. (No2)
   pmet_HMR_3843 [cytosol] + 3.4549e-07 prot_P78330 [extracellular] -> Pi [cytosol] + serine [cytosol]
   Genes: PSPH

43. (reversible) (No1)
   3-phosphoserine [cytosol] + AKG [cytosol] + 3.4722e-05 prot_Q9Y617 [extracellular] -> 3-phosphonooxypyruvate [cytosol] + glutamate [cytosol]
   Genes: PSAT1

44. (reversible) (arm)
   3-phosphonooxypyruvate + H+ + NADH -> pmet_HMR_3839_REV  (cytosol)
   Genes: PHGDH or UBAC2

45. (reversible) (No1)
   3.5251e-08 prot_O43175 [extracellular] + pmet_HMR_3839_REV [cytosol] -> 3-phospho-D-glycerate [cytosol] + NAD+ [cytosol]
   Genes: PHGDH

46. (reversible) (No2)
   3.5251e-08 prot_Q8NBM4 [extracellular] + pmet_HMR_3839_REV [cytosol] -> 3-phospho-D-glycerate [cytosol] + NAD+ [cytosol]
   Genes: UBAC2

47. (No2)
   pmet_HMR_3839 [cytosol] + 8.9318e-07 prot_Q8NBM4 [extracellular] -> 3-phosphonooxypyruvate [cytosol] + H+ [cytosol] + NADH [cytosol]
   Genes: UBAC2

48. (No1)
   ATP [mitochondria] + glycerate [mitochondria] + 1.3889e-06 prot_Q8IVS8 [extracellular] -> 3-phospho-D-glycerate [mitochondria] + ADP [mitochondria] + H+ [mitochondria]
   Genes: GLYCTK

49. (arm)
   H2O + O2 + sarcosine -> pmet_HMR_3849  (peroxisome)
   Genes: SARDH or PIPOX

50. (No1)
   0.0042735 prot_Q9UL12 [extracellular] + pmet_HMR_3849 [peroxisome] -> formaldehyde [peroxisome] + glycine [peroxisome] + H2O2 [peroxisome]
   Genes: SARDH

51. (No1)
   glycine [peroxisome] + H2O [peroxisome] + O2 [peroxisome] + 0.00030864 prot_P14920 [extracellular] -> glyoxalate [peroxisome] + H+ [peroxisome] + H2O2 [peroxisome] + NH3 [peroxisome]
   Genes: DAO

52. (No1)
   alanine [peroxisome] + glyoxalate [peroxisome] + 2.1204e-06 prot_P21549 [extracellular] -> glycine [peroxisome] + pyruvate [peroxisome]
   Genes: AGXT

53. (No1)
   pyruvate [peroxisome] + serine [peroxisome] + 0.0007716 prot_P21549 [extracellular] -> alanine [peroxisome] + hydroxypyruvate [peroxisome]
   Genes: AGXT

54. (No2)
   pmet_HMR_3849 [peroxisome] + 2.7503e-06 prot_Q9P0Z9 [extracellular] -> formaldehyde [peroxisome] + glycine [peroxisome] + H2O2 [peroxisome]
   Genes: PIPOX

55. (No1)
   aminoacetone [cytosol] + H2O [cytosol] + O2 [cytosol] + 0.00019026 prot_Q16853 [extracellular] -> H+ [cytosol] + H2O2 [cytosol] + methylglyoxal [cytosol] + NH3 [cytosol]
   Genes: AOC3

56. (No1)
   H+ [cytosol] + methylglyoxal [cytosol] + NADH [cytosol] + 1.2626e-09 prot_Q9UBQ7 [extracellular] -> D-lactaldehyde [cytosol] + NAD+ [cytosol]
   Genes: GRHPR

57. (No1)
   choline [cytosol] + NAD+ [cytosol] + 1.7156e-06 prot_Q8NE62 [extracellular] -> betaine [cytosol] + H+ [cytosol] + NADH [cytosol]
   Genes: CHDH

58. (No1)
   betaine [cytosol] + H2O [cytosol] + NAD+ [cytosol] + 7.9365e-05 prot_P49419 [extracellular] -> betaine [cytosol] + 2 H+ [cytosol] + NADH [cytosol]
   Genes: ALDH7A1

59. (arm)
   betaine + homocysteine -> pmet_HMR_4699  (cytosol)
   Genes: BHMT2 or BHMT

60. (No1)
   pmet_HMR_4699 [cytosol] + 0.0074074 prot_Q9H2M3 [extracellular] -> dimethylglycine [cytosol] + methionine [cytosol]
   Genes: BHMT2

61. (No2)
   pmet_HMR_4699 [cytosol] + 3.1566e-06 prot_Q93088 [extracellular] -> dimethylglycine [cytosol] + methionine [cytosol]
   Genes: BHMT

62. (No1)
   betaine [cytosol] + H2O [cytosol] + NADP+ [cytosol] + 1.0064e-06 prot_P49419 [extracellular] -> betaine [cytosol] + 2 H+ [cytosol] + NADPH [cytosol]
   Genes: ALDH7A1

63. (arm)
   alanine + glyoxalate -> pmet_HMR_4788  (mitochondria)
   Genes: AGXT2 or AGXT

64. (No1)
   6.1728e-06 prot_Q9BYV1 [extracellular] + pmet_HMR_4788 [mitochondria] -> glycine [mitochondria] + pyruvate [mitochondria]
   Genes: AGXT2

65. (arm)
   2-methylbutyryl-CoA + glycine -> pmet_HMR_3782  (mitochondria)
   Genes: GLYAT or GLYATL2 or GLYATL1

66. (No1)
   8.6806e-05 prot_Q6IB77 [extracellular] + pmet_HMR_3782 [mitochondria] -> 2-methylbutyrylglycine [mitochondria] + CoA [mitochondria] + H+ [mitochondria]
   Genes: GLYAT

67. (reversible) (arm)
   2-methylbutyrylglycine + CoA + H+ -> pmet_HMR_3782_REV  (mitochondria)
   Genes: GLYAT or GLYATL2 or GLYATL1

68. (reversible) (No1)
   2.1411e-05 prot_Q6IB77 [extracellular] + pmet_HMR_3782_REV [mitochondria] -> 2-methylbutyryl-CoA [mitochondria] + glycine [mitochondria]
   Genes: GLYAT

69. (No1)
   2-methylbutyryl-CoA [mitochondria] + FAD [mitochondria] + 6.825e-06 prot_P45954 [extracellular] -> FADH2 [mitochondria] + tiglyl-CoA [mitochondria]
   Genes: ACADSB

70. Formation of Tiglylglycine (No1)
   glycine [mitochondria] + tiglyl-CoA [mitochondria] + 8.6806e-05 prot_Q6IB77 [extracellular] -> CoA [mitochondria] + H+ [mitochondria] + Tiglyl Glycine [mitochondria]
   Genes: GLYAT

71. Formation of Tiglylglycine (reversible) (No1)
   CoA [mitochondria] + H+ [mitochondria] + Tiglyl Glycine [mitochondria] + 2.1411e-05 prot_Q6IB77 [extracellular] -> glycine [mitochondria] + tiglyl-CoA [mitochondria]
   Genes: GLYAT

72. (arm)
   glycine + H+ + succinyl-CoA -> pmet_HMR_4742  (mitochondria)
   Genes: ALAS1 or ALAS2 or CPNE7

73. (No1)
   0.00030193 prot_P13196 [extracellular] + pmet_HMR_4742 [mitochondria] -> 5-aminolevulinate [mitochondria] + CO2 [mitochondria] + CoA [mitochondria]
   Genes: ALAS1

74. (No2)
   0.00030193 prot_P22557 [extracellular] + pmet_HMR_4742 [mitochondria] -> 5-aminolevulinate [mitochondria] + CO2 [mitochondria] + CoA [mitochondria]
   Genes: ALAS2

75. (No3)
   0.00030193 prot_Q9UBL6 [extracellular] + pmet_HMR_4742 [mitochondria] -> 5-aminolevulinate [mitochondria] + CO2 [mitochondria] + CoA [mitochondria]
   Genes: CPNE7

76. (No1)
   5,10-methylene-THF [mitochondria] + glycine [mitochondria] + H2O [mitochondria] + 5.5556e-05 prot_P34897 [extracellular] -> serine [mitochondria] + THF [mitochondria]
   Genes: SHMT2

77. (reversible) (No1)
   serine [mitochondria] + THF [mitochondria] + 3.1037e-05 prot_P34897 [extracellular] -> 5,10-methylene-THF [mitochondria] + glycine [mitochondria] + H2O [mitochondria]
   Genes: SHMT2

78. (arm)
   glycine + H+ + lipoamide -> pmet_HMR_8433  (mitochondria)
   Genes: DLD or GCSH or AMT or GLDC

79. (No1)
   4.2801e-07 prot_P09622 [extracellular] + pmet_HMR_8433 [mitochondria] -> CO2 [mitochondria] + S-aminomethyldihydrolipoamide [mitochondria]
   Genes: DLD

80. (arm)
   S-aminomethyldihydrolipoamide + THF -> pmet_HMR_8434  (mitochondria)
   Genes: DLD or GCSH or AMT or GLDC

81. (No1)
   3.0899e-07 prot_P09622 [extracellular] + pmet_HMR_8434 [mitochondria] -> 5,10-methylene-THF [mitochondria] + dihydrolipoamide [mitochondria] + H+ [mitochondria] + NH3 [mitochondria]
   Genes: DLD

82. (reversible) (arm)
   dihydrolipoamide + NAD+ -> pmet_HMR_6409_REV  (mitochondria)
   Genes: DLD or GCSH or AMT or GLDC

83. (reversible) (No1)
   3.0899e-07 prot_P09622 [extracellular] + pmet_HMR_6409_REV [mitochondria] -> H+ [mitochondria] + lipoamide [mitochondria] + NADH [mitochondria]
   Genes: DLD

84. (arm)
   H+ + lipoamide + NADH -> pmet_HMR_6409  (mitochondria)
   Genes: DLD or GCSH or AMT or GLDC

85. (No1)
   4.2801e-07 prot_P09622 [extracellular] + pmet_HMR_6409 [mitochondria] -> dihydrolipoamide [mitochondria] + NAD+ [mitochondria]
   Genes: DLD

86. (No2)
   pmet_HMR_6409 [mitochondria] + 4.2801e-07 prot_P23434 [extracellular] -> dihydrolipoamide [mitochondria] + NAD+ [mitochondria]
   Genes: GCSH

87. (No3)
   pmet_HMR_6409 [mitochondria] + 1.3291e-05 prot_P48728 [extracellular] -> dihydrolipoamide [mitochondria] + NAD+ [mitochondria]
   Genes: AMT

88. (No4)
   pmet_HMR_6409 [mitochondria] + 4.5687e-05 prot_P23378 [extracellular] -> dihydrolipoamide [mitochondria] + NAD+ [mitochondria]
   Genes: GLDC

89. (reversible) (No2)
   3.0899e-07 prot_P23434 [extracellular] + pmet_HMR_6409_REV [mitochondria] -> H+ [mitochondria] + lipoamide [mitochondria] + NADH [mitochondria]
   Genes: GCSH

90. (reversible) (No3)
   1.3291e-05 prot_P48728 [extracellular] + pmet_HMR_6409_REV [mitochondria] -> H+ [mitochondria] + lipoamide [mitochondria] + NADH [mitochondria]
   Genes: AMT

91. (reversible) (No4)
   4.5687e-05 prot_P23378 [extracellular] + pmet_HMR_6409_REV [mitochondria] -> H+ [mitochondria] + lipoamide [mitochondria] + NADH [mitochondria]
   Genes: GLDC

92. (No2)
   3.0899e-07 prot_P23434 [extracellular] + pmet_HMR_8434 [mitochondria] -> 5,10-methylene-THF [mitochondria] + dihydrolipoamide [mitochondria] + H+ [mitochondria] + NH3 [mitochondria]
   Genes: GCSH

93. (No3)
   1.3291e-05 prot_P48728 [extracellular] + pmet_HMR_8434 [mitochondria] -> 5,10-methylene-THF [mitochondria] + dihydrolipoamide [mitochondria] + H+ [mitochondria] + NH3 [mitochondria]
   Genes: AMT

94. (No4)
   4.5687e-05 prot_P23378 [extracellular] + pmet_HMR_8434 [mitochondria] -> 5,10-methylene-THF [mitochondria] + dihydrolipoamide [mitochondria] + H+ [mitochondria] + NH3 [mitochondria]
   Genes: GLDC

95. (No2)
   4.2801e-07 prot_P23434 [extracellular] + pmet_HMR_8433 [mitochondria] -> CO2 [mitochondria] + S-aminomethyldihydrolipoamide [mitochondria]
   Genes: GCSH

96. (No3)
   1.3291e-05 prot_P48728 [extracellular] + pmet_HMR_8433 [mitochondria] -> CO2 [mitochondria] + S-aminomethyldihydrolipoamide [mitochondria]
   Genes: AMT

97. (No4)
   4.5687e-05 prot_P23378 [extracellular] + pmet_HMR_8433 [mitochondria] -> CO2 [mitochondria] + S-aminomethyldihydrolipoamide [mitochondria]
   Genes: GLDC

98. (arm)
   glycine + H+ + lipoylprotein -> pmet_HMR_8435  (mitochondria)
   Genes: DLD or GCSH or AMT or GLDC

99. (No1)
   3.0899e-07 prot_P09622 [extracellular] + pmet_HMR_8435 [mitochondria] -> CO2 [mitochondria] + S-aminomethyldihydrolipoylprotein [mitochondria]
   Genes: DLD

100. (arm)
   S-aminomethyldihydrolipoylprotein + THF -> pmet_HMR_8436  (mitochondria)
   Genes: DLD or GCSH or AMT or GLDC

101. (No1)
   3.0899e-07 prot_P09622 [extracellular] + pmet_HMR_8436 [mitochondria] -> 5,10-methylene-THF [mitochondria] + dihydrolipoylprotein [mitochondria] + H+ [mitochondria] + NH3 [mitochondria]
   Genes: DLD

102. (reversible) (arm)
   dihydrolipoylprotein + NAD+ -> pmet_HMR_8437_REV  (mitochondria)
   Genes: DLD or GCSH or AMT or GLDC

103. (reversible) (No1)
   4.8393e-07 prot_P09622 [extracellular] + pmet_HMR_8437_REV [mitochondria] -> H+ [mitochondria] + lipoylprotein [mitochondria] + NADH [mitochondria]
   Genes: DLD

104. (arm)
   H+ + lipoylprotein + NADH -> pmet_HMR_8437  (mitochondria)
   Genes: DLD or GCSH or AMT or GLDC

105. (No1)
   8.1699e-07 prot_P09622 [extracellular] + pmet_HMR_8437 [mitochondria] -> dihydrolipoylprotein [mitochondria] + NAD+ [mitochondria]
   Genes: DLD

106. (No2)
   8.1699e-07 prot_P23434 [extracellular] + pmet_HMR_8437 [mitochondria] -> dihydrolipoylprotein [mitochondria] + NAD+ [mitochondria]
   Genes: GCSH

107. (No3)
   1.3291e-05 prot_P48728 [extracellular] + pmet_HMR_8437 [mitochondria] -> dihydrolipoylprotein [mitochondria] + NAD+ [mitochondria]
   Genes: AMT

108. (No4)
   4.5687e-05 prot_P23378 [extracellular] + pmet_HMR_8437 [mitochondria] -> dihydrolipoylprotein [mitochondria] + NAD+ [mitochondria]
   Genes: GLDC

109. (reversible) (No2)
   4.8393e-07 prot_P23434 [extracellular] + pmet_HMR_8437_REV [mitochondria] -> H+ [mitochondria] + lipoylprotein [mitochondria] + NADH [mitochondria]
   Genes: GCSH

110. (reversible) (No3)
   1.3291e-05 prot_P48728 [extracellular] + pmet_HMR_8437_REV [mitochondria] -> H+ [mitochondria] + lipoylprotein [mitochondria] + NADH [mitochondria]
   Genes: AMT

111. (reversible) (No4)
   4.5687e-05 prot_P23378 [extracellular] + pmet_HMR_8437_REV [mitochondria] -> H+ [mitochondria] + lipoylprotein [mitochondria] + NADH [mitochondria]
   Genes: GLDC

112. (No2)
   3.0899e-07 prot_P23434 [extracellular] + pmet_HMR_8436 [mitochondria] -> 5,10-methylene-THF [mitochondria] + dihydrolipoylprotein [mitochondria] + H+ [mitochondria] + NH3 [mitochondria]
   Genes: GCSH

113. (No3)
   1.3291e-05 prot_P48728 [extracellular] + pmet_HMR_8436 [mitochondria] -> 5,10-methylene-THF [mitochondria] + dihydrolipoylprotein [mitochondria] + H+ [mitochondria] + NH3 [mitochondria]
   Genes: AMT

114. (No4)
   4.5687e-05 prot_P23378 [extracellular] + pmet_HMR_8436 [mitochondria] -> 5,10-methylene-THF [mitochondria] + dihydrolipoylprotein [mitochondria] + H+ [mitochondria] + NH3 [mitochondria]
   Genes: GLDC

115. (No2)
   3.0899e-07 prot_P23434 [extracellular] + pmet_HMR_8435 [mitochondria] -> CO2 [mitochondria] + S-aminomethyldihydrolipoylprotein [mitochondria]
   Genes: GCSH

116. (No3)
   1.3291e-05 prot_P48728 [extracellular] + pmet_HMR_8435 [mitochondria] -> CO2 [mitochondria] + S-aminomethyldihydrolipoylprotein [mitochondria]
   Genes: AMT

117. (No4)
   4.5687e-05 prot_P23378 [extracellular] + pmet_HMR_8435 [mitochondria] -> CO2 [mitochondria] + S-aminomethyldihydrolipoylprotein [mitochondria]
   Genes: GLDC

118. Formation of Propionyl-Glycine (No1)
   glycine [mitochondria] + propanoyl-CoA [mitochondria] + 8.6806e-05 prot_Q6IB77 [extracellular] -> CoA [mitochondria] + H+ [mitochondria] + Propionyl-Glycine [mitochondria]
   Genes: GLYAT

119. Formation of Propionyl-Glycine (reversible) (No1)
   CoA [mitochondria] + H+ [mitochondria] + Propionyl-Glycine [mitochondria] + 2.1411e-05 prot_Q6IB77 [extracellular] -> glycine [mitochondria] + propanoyl-CoA [mitochondria]
   Genes: GLYAT

120. (reversible) (arm)
   glycine + isobutyryl-CoA -> pmet_HMR_3750_REV  (mitochondria)
   Genes: GLYAT or GLYATL2 or GLYATL1

121. (reversible) (No1)
   8.6806e-05 prot_Q6IB77 [extracellular] + pmet_HMR_3750_REV [mitochondria] -> CoA [mitochondria] + H+ [mitochondria] + isobutyrylglycine [mitochondria]
   Genes: GLYAT

122. (arm)
   CoA + H+ + isobutyrylglycine -> pmet_HMR_3750  (mitochondria)
   Genes: GLYAT or GLYATL2 or GLYATL1

123. (No1)
   pmet_HMR_3750 [mitochondria] + 2.1411e-05 prot_Q6IB77 [extracellular] -> glycine [mitochondria] + isobutyryl-CoA [mitochondria]
   Genes: GLYAT

124. (reversible) (arm)
   glycine + isovaleryl-CoA -> pmet_HMR_3771_REV  (mitochondria)
   Genes: GLYAT or GLYATL2 or GLYATL1

125. (reversible) (No1)
   8.6806e-05 prot_Q6IB77 [extracellular] + pmet_HMR_3771_REV [mitochondria] -> CoA [mitochondria] + H+ [mitochondria] + isovalerylglycine [mitochondria]
   Genes: GLYAT

126. (arm)
   CoA + H+ + isovalerylglycine -> pmet_HMR_3771  (mitochondria)
   Genes: GLYAT or GLYATL2 or GLYATL1

127. (No1)
   2.1411e-05 prot_Q6IB77 [extracellular] + pmet_HMR_3771 [mitochondria] -> glycine [mitochondria] + isovaleryl-CoA [mitochondria]
   Genes: GLYAT

128. (reversible) (arm)
   3-methylcrotonyl-CoA + glycine -> pmet_HMR_3772_REV  (mitochondria)
   Genes: GLYAT or GLYATL2 or GLYATL1

129. (reversible) (No1)
   8.6806e-05 prot_Q6IB77 [extracellular] + pmet_HMR_3772_REV [mitochondria] -> 3-methylcrotonoylglycine [mitochondria] + CoA [mitochondria] + H+ [mitochondria]
   Genes: GLYAT

130. (arm)
   3-methylcrotonoylglycine + CoA + H+ -> pmet_HMR_3772  (mitochondria)
   Genes: GLYAT or GLYATL2 or GLYATL1

131. (No1)
   2.1411e-05 prot_Q6IB77 [extracellular] + pmet_HMR_3772 [mitochondria] -> 3-methylcrotonyl-CoA [mitochondria] + glycine [mitochondria]
   Genes: GLYAT

132. (No1)
   3-methylcrotonyl-CoA [mitochondria] + FADH2 [mitochondria] + 6.825e-06 prot_P45954 [extracellular] -> FAD [mitochondria] + isovaleryl-CoA [mitochondria]
   Genes: ACADSB

133. (reversible) (No1)
   FAD [mitochondria] + isovaleryl-CoA [mitochondria] + 2.7778e-05 prot_P45954 [extracellular] -> 3-methylcrotonyl-CoA [mitochondria] + FADH2 [mitochondria]
   Genes: ACADSB

134. (reversible) (No1)
   acetyl-CoA [mitochondria] + glycine [mitochondria] + 1.5874e-05 prot_O75600 [extracellular] -> CoA [mitochondria] + L-2-amino-3-oxobutanoic acid [mitochondria]
   Genes: GCAT

135. (No1)
   CoA [mitochondria] + L-2-amino-3-oxobutanoic acid [mitochondria] + 1.5874e-05 prot_O75600 [extracellular] -> acetyl-CoA [mitochondria] + glycine [mitochondria]
   Genes: GCAT

136. (reversible) (arm)
   glycine + succinyl-CoA -> pmet_HMR_3939_REV  (mitochondria)
   Genes: ALAS1 or ALAS2 or CPNE7

137. (reversible) (No1)
   0.00030193 prot_P13196 [extracellular] + pmet_HMR_3939_REV [mitochondria] -> 2-amino-3-oxoadipate [mitochondria] + CoA [mitochondria]
   Genes: ALAS1

138. (arm)
   2-amino-3-oxoadipate + CoA -> pmet_HMR_3939  (mitochondria)
   Genes: ALAS1 or ALAS2 or CPNE7

139. (No1)
   pmet_HMR_3939 [mitochondria] + 0.00030193 prot_P13196 [extracellular] -> glycine [mitochondria] + succinyl-CoA [mitochondria]
   Genes: ALAS1

140. (No2)
   pmet_HMR_3939 [mitochondria] + 0.00030193 prot_P22557 [extracellular] -> glycine [mitochondria] + succinyl-CoA [mitochondria]
   Genes: ALAS2

141. (No3)
   pmet_HMR_3939 [mitochondria] + 0.00030193 prot_Q9UBL6 [extracellular] -> glycine [mitochondria] + succinyl-CoA [mitochondria]
   Genes: CPNE7

142. (reversible) (No2)
   0.00030193 prot_P22557 [extracellular] + pmet_HMR_3939_REV [mitochondria] -> 2-amino-3-oxoadipate [mitochondria] + CoA [mitochondria]
   Genes: ALAS2

143. (reversible) (No3)
   0.00030193 prot_Q9UBL6 [extracellular] + pmet_HMR_3939_REV [mitochondria] -> 2-amino-3-oxoadipate [mitochondria] + CoA [mitochondria]
   Genes: CPNE7

144. (No2)
   2.1411e-05 prot_Q8WU03 [extracellular] + pmet_HMR_3772 [mitochondria] -> 3-methylcrotonyl-CoA [mitochondria] + glycine [mitochondria]
   Genes: GLYATL2

145. (No3)
   9.4162e-06 prot_Q969I3 [extracellular] + pmet_HMR_3772 [mitochondria] -> 3-methylcrotonyl-CoA [mitochondria] + glycine [mitochondria]
   Genes: GLYATL1

146. (reversible) (No2)
   8.6806e-05 prot_Q8WU03 [extracellular] + pmet_HMR_3772_REV [mitochondria] -> 3-methylcrotonoylglycine [mitochondria] + CoA [mitochondria] + H+ [mitochondria]
   Genes: GLYATL2

147. (reversible) (No3)
   8.6806e-05 prot_Q969I3 [extracellular] + pmet_HMR_3772_REV [mitochondria] -> 3-methylcrotonoylglycine [mitochondria] + CoA [mitochondria] + H+ [mitochondria]
   Genes: GLYATL1

148. (No2)
   2.1411e-05 prot_Q8WU03 [extracellular] + pmet_HMR_3771 [mitochondria] -> glycine [mitochondria] + isovaleryl-CoA [mitochondria]
   Genes: GLYATL2

149. (No3)
   9.4162e-06 prot_Q969I3 [extracellular] + pmet_HMR_3771 [mitochondria] -> glycine [mitochondria] + isovaleryl-CoA [mitochondria]
   Genes: GLYATL1

150. (reversible) (No2)
   8.6806e-05 prot_Q8WU03 [extracellular] + pmet_HMR_3771_REV [mitochondria] -> CoA [mitochondria] + H+ [mitochondria] + isovalerylglycine [mitochondria]
   Genes: GLYATL2

151. (reversible) (No3)
   8.6806e-05 prot_Q969I3 [extracellular] + pmet_HMR_3771_REV [mitochondria] -> CoA [mitochondria] + H+ [mitochondria] + isovalerylglycine [mitochondria]
   Genes: GLYATL1

152. (reversible) (No1)
   FAD [mitochondria] + isobutyryl-CoA [mitochondria] + 6.825e-06 prot_P45954 [extracellular] -> FADH2 [mitochondria] + methacrylyl-CoA [mitochondria]
   Genes: ACADSB

153. (No1)
   FADH2 [mitochondria] + methacrylyl-CoA [mitochondria] + 6.825e-06 prot_P45954 [extracellular] -> FAD [mitochondria] + isobutyryl-CoA [mitochondria]
   Genes: ACADSB

154. (No2)
   pmet_HMR_3750 [mitochondria] + 2.1411e-05 prot_Q8WU03 [extracellular] -> glycine [mitochondria] + isobutyryl-CoA [mitochondria]
   Genes: GLYATL2

155. (No3)
   pmet_HMR_3750 [mitochondria] + 9.4162e-06 prot_Q969I3 [extracellular] -> glycine [mitochondria] + isobutyryl-CoA [mitochondria]
   Genes: GLYATL1

156. (reversible) (No2)
   8.6806e-05 prot_Q8WU03 [extracellular] + pmet_HMR_3750_REV [mitochondria] -> CoA [mitochondria] + H+ [mitochondria] + isobutyrylglycine [mitochondria]
   Genes: GLYATL2

157. (reversible) (No3)
   8.6806e-05 prot_Q969I3 [extracellular] + pmet_HMR_3750_REV [mitochondria] -> CoA [mitochondria] + H+ [mitochondria] + isobutyrylglycine [mitochondria]
   Genes: GLYATL1

158. (reversible) (No1)
   FADH2 [mitochondria] + tiglyl-CoA [mitochondria] + 6.825e-06 prot_P45954 [extracellular] -> 2-methylbutyryl-CoA [mitochondria] + FAD [mitochondria]
   Genes: ACADSB

159. (reversible) (No2)
   2.1411e-05 prot_Q8WU03 [extracellular] + pmet_HMR_3782_REV [mitochondria] -> 2-methylbutyryl-CoA [mitochondria] + glycine [mitochondria]
   Genes: GLYATL2

160. (reversible) (No3)
   9.4162e-06 prot_Q969I3 [extracellular] + pmet_HMR_3782_REV [mitochondria] -> 2-methylbutyryl-CoA [mitochondria] + glycine [mitochondria]
   Genes: GLYATL1

161. (No2)
   8.6806e-05 prot_Q8WU03 [extracellular] + pmet_HMR_3782 [mitochondria] -> 2-methylbutyrylglycine [mitochondria] + CoA [mitochondria] + H+ [mitochondria]
   Genes: GLYATL2

162. (No3)
   8.6806e-05 prot_Q969I3 [extracellular] + pmet_HMR_3782 [mitochondria] -> 2-methylbutyrylglycine [mitochondria] + CoA [mitochondria] + H+ [mitochondria]
   Genes: GLYATL1

163. (No2)
   2.1204e-06 prot_P21549 [extracellular] + pmet_HMR_4788 [mitochondria] -> glycine [mitochondria] + pyruvate [mitochondria]
   Genes: AGXT

164. (No1)
   dimethylglycine [mitochondria] + FAD [mitochondria] + H2O [mitochondria] + 0.00092593 prot_Q9UI17 [extracellular] -> FADH2 [mitochondria] + formaldehyde [mitochondria] + sarcosine [mitochondria]
   Genes: DMGDH

165. (No1)
   choline [mitochondria] + FAD [mitochondria] + 1.7156e-06 prot_Q8NE62 [extracellular] -> betaine [mitochondria] + FADH2 [mitochondria]
   Genes: CHDH

166. (No1)
   betaine [mitochondria] + H2O [mitochondria] + NAD+ [mitochondria] + 7.9365e-05 prot_P49419 [extracellular] -> betaine [mitochondria] + 2 H+ [mitochondria] + NADH [mitochondria]
   Genes: ALDH7A1

167. (arm)
   ATP + creatine -> pmet_HMR_4584  (cytosol)
   Genes: CKM or CKMT2 or CKB or CKMT1A or CKMT1B

168. (No1)
   6.6613e-07 prot_P06732 [extracellular] + pmet_HMR_4584 [cytosol] -> ADP [cytosol] + creatine-phosphate [cytosol] + H+ [cytosol]
   Genes: CKM

169. (reversible) (arm)
   ADP + creatine-phosphate + H+ -> pmet_HMR_4584_REV  (cytosol)
   Genes: CKM or CKMT2 or CKB or CKMT1A or CKMT1B

170. (reversible) (No1)
   5.7475e-07 prot_P06732 [extracellular] + pmet_HMR_4584_REV [cytosol] -> ATP [cytosol] + creatine [cytosol]
   Genes: CKM

171. (reversible) (No2)
   5.7475e-07 prot_P17540 [extracellular] + pmet_HMR_4584_REV [cytosol] -> ATP [cytosol] + creatine [cytosol]
   Genes: CKMT2

172. (reversible) (No3)
   5.7475e-07 prot_P12277 [extracellular] + pmet_HMR_4584_REV [cytosol] -> ATP [cytosol] + creatine [cytosol]
   Genes: CKB

173. (reversible) (No4)
   5.7475e-07 prot_P12532 [extracellular] + pmet_HMR_4584_REV [cytosol] -> ATP [cytosol] + creatine [cytosol]
   Genes: CKMT1A

174. (No2)
   6.6613e-07 prot_P17540 [extracellular] + pmet_HMR_4584 [cytosol] -> ADP [cytosol] + creatine-phosphate [cytosol] + H+ [cytosol]
   Genes: CKMT2

175. (No3)
   6.6613e-07 prot_P12277 [extracellular] + pmet_HMR_4584 [cytosol] -> ADP [cytosol] + creatine-phosphate [cytosol] + H+ [cytosol]
   Genes: CKB

176. (No4)
   6.6613e-07 prot_P12532 [extracellular] + pmet_HMR_4584 [cytosol] -> ADP [cytosol] + creatine-phosphate [cytosol] + H+ [cytosol]
   Genes: CKMT1A

177. (No1)
   glyoxalate [cytosol] + H+ [cytosol] + NADPH [cytosol] + 3.3029e-06 prot_Q9UBQ7 [extracellular] -> glycolate [cytosol] + NADP+ [cytosol]
   Genes: GRHPR

178. (arm)
   glycolate + O2 -> pmet_HMR_7703  (cytosol)
   Genes: HAO1 or HAO2

179. (No1)
   pmet_HMR_7703 [cytosol] + 8.9031e-06 prot_Q9UJM8 [extracellular] -> glyoxalate [cytosol] + H2O2 [cytosol]
   Genes: HAO1

180. (No2)
   pmet_HMR_7703 [cytosol] + 8.9031e-06 prot_Q9NYQ3 [extracellular] -> glyoxalate [cytosol] + H2O2 [cytosol]
   Genes: HAO2

181. (reversible) (No1)
   glycolate [cytosol] + NADP+ [cytosol] + 4.1459e-06 prot_Q9UBQ7 [extracellular] -> glyoxalate [cytosol] + H+ [cytosol] + NADPH [cytosol]
   Genes: GRHPR

Genes: THNSL1, GLYCTK, GLYAT, GLYATL2, GLYATL1, ACADSB, PHGDH, UBAC2, PSAT1, VPS29, PSPH, SHMT1, GCAT, SARDH, PIPOX, AOC3, GRHPR, SDS, SDSL, SRR, GNMT, ALAS1, ALAS2, CPNE7, AGXT, ACY1, GATM, CKM, CKMT2, CKB, CKMT1A, CKMT1B, CHDH, ALDH7A1, BHMT2, BHMT, PDPR, DMGDH, AGXT2, DAO, SHMT2, FPGS, GGH, DLD, GCSH, AMT, GLDC, HAO1, HAO2

Subsystem: Glycine, serine and threonine metabolism